One subsystem of SRR9274816.asm1 (Gibbons-Lab/2021_microbiome_course_data), a genome-scale metabolic model of an organism or community that the file does not name: 3 reactions and 1 gene.
The model file names no subsystems; reactions are grouped by the subsystem or pathway that their identifiers have in BiGG, VMH, KEGG or MetaCyc, so a group may be only a fragment of its pathway.

1. Cellulose synthase  UDP forming
   H2O [cytosol] + 4 UDPglucose [cytosol] => Cellulose (n=4 repeating units) [periplasm] + 4 H+ [cytosol] + 4 UDP [cytosol]

2. Endo 1 4 D glucanase cellolose
   Cellulose (n=4 repeating units) + H2O => 2 Cellobiose  (periplasm)

3. Beta glucosidase  periplasmic
   Cellobiose + H2O => 2 D-Glucose  (periplasm)
   Genes: k141_20_29

Subsystem: Cell Envelope Biosynthesis, Cellulose Metabolism